KBase model GCF_001547975.1: Ubiquinone and other terpenoid-quinone biosynthesis
Organism: Mycoplasmopsis arginini
11 reactions.
The model file names no subsystems; reactions are grouped by the subsystem or pathway that their identifiers have in BiGG, VMH, KEGG or MetaCyc, so a group may be only a fragment of its pathway.

1. Chorismate hydroxymutase (rxn01258_c0), EC 5.4.4.2, 5.4.99.6
   Chorismate → Isochorismate  (cytosol)
   KEGG R01717

2. S-adenosyl-L-methionine:3-(all-trans-octaprenyl)benzene-1,2-diol 2-O-methyltransferase (rxn03395_c0), EC 2.1.1.222
   S-Adenosyl-L-methionine + 2-Octaprenyl-6-hydroxyphenol → S-Adenosyl-homocysteine + H+ + 2-Octaprenyl-6-methoxyphenol  (cytosol)
   KEGG R04988

3. (1R,6R)-6-hydroxy-2-succinylcyclohexa-2,4-diene-1-carboxylate hydrolyase (2-succinylbenzoate-forming) (rxn02832_c0), EC 4.2.1.113
   SHCHC → H2O + Succinylbenzoate  (cytosol)
   KEGG R04031

4. O-Succinylbenzoate:CoA ligase (AMP-forming) (rxn02831_c0), EC 6.2.1.26
   ATP + CoA + Succinylbenzoate → PPi + AMP + H+ + Succinylbenzoyl-CoA  (cytosol)
   KEGG R04030

5. O-Succinylbenzoyl-CoA 1,4-dihydroxy-2-naphthoate-lyase (rxn02898_c0), EC 4.1.3.36
   Succinylbenzoyl-CoA → CoA + 1-4-Dihydroxy-2-naphthoate  (cytosol)
   KEGG R04150

6. trans-cinnamate,NADPH:oxygen oxidoreductase (4-hydroxylating) (rxn01611_c0), EC 1.14.13.11
   H2O + NADP + 4-Coumarate → NADPH + O2 + H+ + (E)-Cinnamate  (cytosol)
   KEGG R02253

7. rxn03397_c0, EC 2.1.1.201
   S-Adenosyl-L-methionine + 2-Octaprenyl-6-methoxy-1,4-benzoquinone → S-Adenosyl-homocysteine + H+ + 2-Octaprenyl-3-methyl-6-methoxy-1,4-benzoquinone  (cytosol)
   KEGG R04990

8. 2-Octaprenyl-3-methyl-6-methoxy-1,4-benzoquinone ,NADPH2:oxygen oxidoreductase (rxn04139_c0), EC 1.14.13.-
   NADPH + O2 + H+ + 2-Octaprenyl-3-methyl-6-methoxy-1,4-benzoquinone → H2O + NADP + 2-Octaprenyl-3-methyl-5-hydroxy-6-methoxy-1,4-benzoquinone  (cytosol)
   KEGG R06146

9. 3-demethylubiquinone-9 3-o-methyltransferase (rxn11946_c0), EC 2.1.1.64
   S-Adenosyl-L-methionine + 2-Octaprenyl-3-methyl-5-hydroxy-6-methoxy-1,4-benzoquinone → S-Adenosyl-homocysteine + H+ + Ubiquinone-8  (cytosol)
   KEGG R05614

10. all-trans-octaprenyl-diphosphate:4-hydroxybenzoate 3-octaprenyltransferase (rxn03893_c0), EC 2.5.1.-, 2.5.1.39
   4-Hydroxybenzoate + Farnesylfarnesylgeraniol → PPi + H+ + 3-Octaprenyl-4-hydroxybenzoate  (cytosol)
   KEGG R05615

11. 3-octaprenyl-4-hydroxybenzoate carboxy-lyase (rxn03393_c0), EC 4.1.1.-
   H+ + 3-Octaprenyl-4-hydroxybenzoate → CO2 + 2-Octaprenylphenol  (cytosol)
   KEGG R04986